# Degradation of aromatic compounds - Rickettsia peacockii
KEGG pathway rpk01220
Organism: Rickettsia peacockii (Prokaryotes > Bacteria > Alphaproteobacteria > Rickettsia)
Projected from a reference pathway through KEGG orthologs, so not all of it need apply to this organism.
Class: Pathway map

Microorganisms are known to be capable of degrading diverse chemical substances including man-made chemicals in the environment that are mostly aromatic compounds. This diagram illustrates combination patterns of reaction modules for biodegradation of aromatic compounds, consisting of three main types of ring dihydroxylation modules, followed by meta- or ortho-cleavage modules, together with an optional preprocessing module for converting methyl group to carboxyl group on the aromatic ring.

Reactions:
Phenol => 4-Hydroxybenzoate. 4-Hydroxybenzoate <=> Phenol + CO2 (R01238, EC 4.1.1.61). Catalysed by flavin prenyltransferase: RPR_00695.
